A KEGG organism pathway
Organism: Staphylococcus aureus subsp. aureus VC40 (Prokaryotes > Bacteria > Bacilli > Staphylococcus)
Derived from the reference map by orthology, which does not show that the pathway is active here.

## Reactions
- D-Glucose 1-phosphate <=> D-Glucose 6-phosphate (R08639, EC 5.4.2.2). Catalysed by phosphoglucomutase: SAVC_11330.
- 1D-myo-Inositol 3-phosphate => myo-Inositol. 1D-myo-Inositol 3-phosphate + H2O <=> myo-Inositol + Orthophosphate (R01187, EC 3.1.3.25). Catalysed by myo-inositol-1(or 4)-monophosphatase: SAVC_04700, SAVC_10415.
- D-Glucose => D-Glucose 6-phosphate. ATP + D-Glucose <=> ADP + D-Glucose 6-phosphate (R00299, EC 2.7.1.2). Catalysed by glucokinase: SAVC_06980.

Name of this pathway: Streptomycin biosynthesis - Staphylococcus aureus subsp. aureus VC40
KEGG pathway suv00521
Class: Metabolism > Biosynthesis of other secondary metabolites

Streptomycin is an aminocyclitol-aminoglycoside antibiotic produced by Streptomyces griseus. Streptomycin consists of aminocyclitol (streptidine), 6-deoxyhexose (streptose), and N-methyl-L-glucosamine moieties, which are formed by independent biosynthetic pathways. All of the moieties are derived from D-glucose. The streptidine moiety is synthesized via myo-inositol, which is then oxidized at C-1 and transaminated to give scyllo-inosamine. After phosphorylation, the compound is transamidinated by arginine. The same procedure is repeated at the C-3 position. The streptose moiety is made from D-glucose via a dTDP-glucose pathway. The exact biosynthetic route for the N-methyl-L-glucosamine moiety is unknown, though the biosynthetic gene cluster have been proposed.
